One subsystem of Xanthomonas_axonopodis_pv__manihotis_str__CIO151_SEED_model (davidoctaviobotero/Xpm_metabolic_model), a genome-scale metabolic model of Xanthomonas axonopodis: 7 reactions and 6 genes.
The model file names no subsystems; reactions are grouped by the subsystem or pathway that their identifiers have in BiGG, VMH, KEGG or MetaCyc, so a group may be only a fragment of its pathway.

- H2O + Taurochenodeoxycholate ⇌ Taurine + Chenodiol in the cytosol_0. chenodeoxycholoyltaurine amidohydrolase (EC 3.5.1.24, 3.5.1.74), encoded by fig|1185660.4.peg.3651 or fig|1185660.4.peg.2057 or fig|1185660.4.peg.1822.
- H2O + Taurocholate ⇌ Taurine + Cholate in the cytosol_0. Taurocholate amidohydrolase (EC 3.5.1.24), encoded by fig|1185660.4.peg.2057 or fig|1185660.4.peg.1822 or fig|1185660.4.peg.3651.
- H2O + Choloyl-CoA ⇌ CoA + 2 H+ + Cholate in the cytosol_0. choloyl-CoA hydrolase (EC 3.1.2.27), encoded by fig|1185660.4.peg.1539.
- H2O + Glycocholate ⇌ Glycine + Cholate in the cytosol_0. Glycocholate amidohydrolase (EC 3.5.1.24), encoded by fig|1185660.4.peg.2057 or fig|1185660.4.peg.1822 or fig|1185660.4.peg.3651.
- H2O + Glycochenodeoxycholate ⇌ Glycine + Chenodiol in the cytosol_0. Glycochenodeoxycholate amidohydrolase (EC 3.5.1.24), encoded by fig|1185660.4.peg.1822 or fig|1185660.4.peg.2057 or fig|1185660.4.peg.3651.
- NAD + 3alpha,7alpha,12alpha,24-Tetrahydroxy-5beta-cholestanoyl-CoA ⇌ NADH + H+ + 3alpha,7alpha,12alpha-Trihydroxy-5beta-24-oxocholestanoyl-CoA in the cytosol_0. 3alpha 7alpha 12alpha 24 tetrahydroxy 5beta cholestanoyl CoA NAD oxidoreductase (EC 1.1.1.35), encoded by fig|1185660.4.peg.1548 or fig|1185660.4.peg.2234.
- NAD + 3alpha,7alpha,24-Trihydroxy-5beta-cholestanoyl-CoA ⇌ NADH + H+ + 3alpha,7alpha-Dihydroxy-5beta-24-oxocholestanoyl-CoA in the cytosol_0. 3alpha 7alpha 24 trihydroxy 5beta cholestanoyl CoA NAD oxidoreductase (EC 1.1.1.35), encoded by fig|1185660.4.peg.2234 or fig|1185660.4.peg.1548.

Genes: fig|1185660.4.peg.3651, fig|1185660.4.peg.2057, fig|1185660.4.peg.1822, fig|1185660.4.peg.1539, fig|1185660.4.peg.1548, fig|1185660.4.peg.2234

Subsystem: Primary bile acid biosynthesis